filtered-Reactions.tbl (DriesClose/Validation-PaRMMoSaHN): NAD de novo biosynthesis I (from aspartate)
Organism: an organism or community that the file does not name
7 reactions and 4 genes.

1. deamido-NAD+:ammonia ligase (AMP-forming), EC 6.3.5.1
   NH3 + ATP + Deamido-NAD -> PPi + 2 H+ + NAD + AMP  (cytosol)
   Genes: HFBJIN_05665

2. Deamido-NAD+:L-glutamine amido-ligase (AMP-forming), EC 6.3.5.1
   H2O + ATP + L-Glutamine + Deamido-NAD -> PPi + 2 H+ + NAD + L-Glutamate + AMP  (cytosol)
   Genes: HFBJIN_05665

3. L-Aspartic acid:oxygen oxidoreductase (deaminating), EC 1.4.3.16
   H2O + O2 + L-Aspartate -> H2O2 + NH3 + Oxaloacetate  (cytosol)
   Genes: HFBJIN_04425 or HFBJIN_04430

4. L-aspartate:oxygen oxidoreductase, EC 1.4.3.16
   O2 + L-Aspartate -> H+ + H2O2 + Iminoaspartate  (cytosol)
   Genes: HFBJIN_04425 or HFBJIN_04430

5. glycerone phosphate:iminosuccinate alkyltransferase (cyclizing), EC 2.5.1.72
   Iminoaspartate + Glycerone-phosphate -> 2 H2O + Phosphate + Quinolinate  (cytosol)
   Genes: HFBJIN_04420

6. Nicotinate-nucleotide:pyrophosphate phosphoribosyltransferase (carboxylating), EC 2.4.2.19
   H+ + PRPP + Quinolinate -> PPi + CO2 + Nicotinate ribonucleotide  (cytosol)
   Genes: HFBJIN_04425 or HFBJIN_04430

7. L-aspartate : fumarate oxidoreductase (deaminating), EC 1.4.3.16
   L-Aspartate + Fumarate -> H+ + Iminoaspartate + Succinate  (cytosol)
   Genes: HFBJIN_04425 or HFBJIN_04430

Genes: HFBJIN_05665, HFBJIN_04425, HFBJIN_04430, HFBJIN_04420